One subsystem of Lactobacillus helveticus DSM 20075 = CGMCC 1.1877 (Tjmoutinho/Lactobacillus), a genome-scale metabolic model of Lactobacillus helveticus DSM 20075 = CGMCC 1.1877: 3 reactions and 3 genes.
The model file names no subsystems; reactions are grouped by the subsystem or pathway that their identifiers have in BiGG, VMH, KEGG or MetaCyc, so a group may be only a fragment of its pathway.

1. L-cysteinylglycine dipeptidase, EC 3.4.11.1, 3.4.11.2, 3.4.11.23
   H2O + Cys-Gly <-> Glycine + L-Cysteine  (cytosol)
   Genes: 585520_._12_._peg_._1591 or 585520_._12_._peg_._1078

2. glutathione gamma-glutamylaminopeptidase, EC 2.3.2.2, 3.4.19.13
   L-Glutamate + Cys-Gly -> H2O + GSH  (cytosol)

3. Thiosulfate:thiol sulfurtransferase, EC 2.8.1.3
   2 GSH + H2S2O3 <-> H+ + Sulfite + Oxidized glutathione + H2S  (cytosol)
   Genes: 585520_._12_._peg_._1240

Genes: 585520_._12_._peg_._1591, 585520_._12_._peg_._1078, 585520_._12_._peg_._1240

Subsystem: Glutathione metabolism